Lreu_0531 (Lactobacillus_reuteri_MM41A_GEM): Cell Envelope Biosynthesis
Organism: Limosilactobacillus reuteri
106 reactions and 30 genes.
The model file names no subsystems; reactions are grouped by the subsystem or pathway that their identifiers have in BiGG, VMH, KEGG or MetaCyc, so a group may be only a fragment of its pathway.

- 2 D-Alanine + ATP <=> ADP + D-Alanyl-D-alanine + H+ + Phosphate in the cytosol. D-alanine-D-alanine ligase (reversible) (EC 6.3.2.4), encoded by (MBLCLPDI_00526) or (MBLCLPDI_00526).
- D-Alanyl-D-alanine + ATP + UDP-N-acetylmuramoyl-L-alanyl-D-gamma-glutamyl-meso-2,6-diaminopimelate => ADP + H+ + Phosphate + UDP-N-acetylmuramoyl-L-alanyl-D-glutamyl-meso-2,6-diaminopimeloyl-D-alanyl-D-alanine in the cytosol. UDP-N-acetylmuramoyl-L-alanyl-D-glutamyl-meso-2,6-diaminopimeloyl-D-alanyl-D-alanine synthetase (EC 6.3.2.10), encoded by MBLCLPDI_00261.
- Undecaprenyl phosphate + UDP-N-acetylmuramoyl-L-alanyl-D-glutamyl-meso-2,6-diaminopimeloyl-D-alanyl-D-alanine => Undecaprenyl-diphospho-N-acetylmuramoyl-L-alanyl-D-glutamyl-meso-2,6-diaminopimeloyl-D-alanyl-D-alanine + UMP in the cytosol. Phospho-N-acetylmuramoyl-pentapeptide-transferase (meso-2,6-diaminopimelate) (EC 2.7.8.13), encoded by MBLCLPDI_00670.
- UDP-N-acetyl-D-glucosamine + Undecaprenyl-diphospho-N-acetylmuramoyl-L-alanyl-D-glutamyl-meso-2,6-diaminopimeloyl-D-alanyl-D-alanine => H+ + Undecaprenyl-diphospho-N-acetylmuramoyl-(N-acetylglucosamine)-L-ala-D-glu-meso-2,6-diaminopimeloyl-D-ala-D-ala + UDP in the cytosol. UDP-N-acetylglucosamine-N-acetylmuramyl-(pentapeptide)pyrophosphoryl-undecaprenol N-acetylglucosamine transferase (EC 2.4.1.227), encoded by MBLCLPDI_00672.
- Acetyl-CoA + D-Glucosamine 1-phosphate => N-Acetyl-D-glucosamine 1-phosphate + Coenzyme A + H+ in the cytosol. Glucosamine-1-phosphate N-acetyltransferase (EC 2.3.1.157, 2.3.1.4), encoded by (MBLCLPDI_00238) or (MBLCLPDI_00238).
- N-Acetyl-D-glucosamine 1-phosphate + H+ + UTP => Diphosphate + UDP-N-acetyl-D-glucosamine in the cytosol. UDP-N-acetylglucosamine diphosphorylase (EC 2.7.7.23), encoded by (MBLCLPDI_00238) or (MBLCLPDI_00238).
- Phosphoenolpyruvate + UDP-N-acetyl-D-glucosamine => Phosphate + UDP-N-acetyl-3-O-(1-carboxyvinyl)-D-glucosamine in the cytosol. UDP-N-acetylglucosamine 1-carboxyvinyltransferase (EC 2.5.1.7), encoded by (MBLCLPDI_00519 or MBLCLPDI_00250) or ((MBLCLPDI_00250 or MBLCLPDI_00519)).
- H+ + Nicotinamide adenine dinucleotide phosphate - reduced + UDP-N-acetyl-3-O-(1-carboxyvinyl)-D-glucosamine => Nicotinamide adenine dinucleotide phosphate + UDP-N-acetylmuramate in the cytosol. UDP-N-acetylenolpyruvoylglucosamine reductase (EC 1.3.1.98), encoded by (MBLCLPDI_00444) or (MBLCLPDI_00444).
- L-Alanine + ATP + UDP-N-acetylmuramate => ADP + H+ + Phosphate + UDP-N-acetylmuramoyl-L-alanine in the cytosol. UDP-N-acetylmuramoyl-L-alanine synthetase (EC 6.3.2.8), encoded by (MBLCLPDI_01385) or (MBLCLPDI_01385).
- ATP + D-Glutamate + UDP-N-acetylmuramoyl-L-alanine => ADP + H+ + Phosphate + UDP-N-acetylmuramoyl-L-alanyl-D-glutamate in the cytosol. UDP-N-acetylmuramoyl-L-alanyl-D-glutamate synthetase (EC 6.3.2.9), encoded by (MBLCLPDI_00671) or (MBLCLPDI_00671).
- Meso-2,6-Diaminoheptanedioate + ATP + UDP-N-acetylmuramoyl-L-alanyl-D-glutamate => ADP + H+ + Phosphate + UDP-N-acetylmuramoyl-L-alanyl-D-gamma-glutamyl-meso-2,6-diaminopimelate in the cytosol. UDP-N-acetylmuramoyl-L-alanyl-D-glutamyl-meso-2,6-diaminopimelate synthetase (EC 6.3.2.13), encoded by (MBLCLPDI_02102) or ((MBLCLPDI_00499 or MBLCLPDI_02102)).
- UDP-N-acetyl-D-glucosamine [cytosol] <=> UDP-N-acetyl-D-mannosamine [default]. UDP N acetylglucosamine 2 epimerase (EC 5.1.3.14), encoded by (MBLCLPDI_00341) or ((MBLCLPDI_00341 or MBLCLPDI_01539)).
- D-Glucose 1-phosphate + H+ + UTP <=> Diphosphate + UDPglucose in the cytosol. UTP-glucose-1-phosphate uridylyltransferase (irreversible) (EC 2.7.7.64, 2.7.7.9), encoded by (MBLCLPDI_00403) or (MBLCLPDI_00403).
- D-Fructose 6-phosphate + L-Glutamine => D-Glucosamine 6-phosphate + L-Glutamate in the cytosol. Glutamine-fructose-6-phosphate transaminase (EC 2.6.1.16), encoded by (MBLCLPDI_00451) or (MBLCLPDI_00451).
- D-Glucosamine 1-phosphate <=> D-Glucosamine 6-phosphate in the cytosol. Phosphoglucosamine mutase (EC 5.4.2.10), encoded by (MBLCLPDI_00450) or (MBLCLPDI_00450).
- D-Glutamate <=> L-Glutamate in the cytosol. Glutamate racemase (EC 5.1.1.3), encoded by (MBLCLPDI_00591) or (MBLCLPDI_00591).
- H2O + 1D-myo-Inositol 1-phosphate => Myo-Inositol + Phosphate in the cytosol. Myo-inositol 1-phosphatase (EC 3.1.3.25), encoded by (MBLCLPDI_00718) or (MBLCLPDI_00718).
- DTDPglucose => DTDP-4-dehydro-6-deoxy-D-glucose + H2O in the cytosol. DTDPglucose 4 6 dehydratase, encoded by MBLCLPDI_01181.
- UDPgalactose => UDP-D-galacto-1,4-furanose in the cytosol. UDPgalactopyranose mutase (EC 5.4.99.9), encoded by MBLCLPDI_01524.
- DTDP 6 deoxy L mannose + Nicotinamide adenine dinucleotide phosphate <=> DTDP-4-dehydro-6-deoxy-L-mannose + H+ + Nicotinamide adenine dinucleotide phosphate - reduced in the cytosol. dTDP 4 dehydrorhamnose reductase (EC 1.1.1.133), encoded by (MBLCLPDI_01180) or (MBLCLPDI_01180).
- DTDPglucose => DTDP-4-dehydro-6-deoxy-D-glucose + H2O in the cytosol. dTDPglucose 4 6 dehydratase (EC 4.2.1.46), encoded by MBLCLPDI_01181.
- Acetoacetyl-ACP + H+ + Nicotinamide adenine dinucleotide phosphate - reduced <=> (3R)-3-Hydroxyacyl-[acyl-carrier protein] + Nicotinamide adenine dinucleotide phosphate in the cytosol. 3-oxoacyl-[acyl-carrier-protein] reductase (n-C4:0) (EC 1.1.1.100), encoded by MBLCLPDI_00742 or MBLCLPDI_01084.
- (3R)-3-Hydroxyacyl-[acyl-carrier protein] => But-2-enoyl-[acyl-carrier protein] + H2O in the cytosol. 3-hydroxyacyl-[acyl-carrier-protein] dehydratase (n-C4:0) (EC 4.2.1.58), encoded by MBLCLPDI_01081.
- But-2-enoyl-[acyl-carrier protein] + H+ + Nicotinamide adenine dinucleotide - reduced => Butyryl-ACP (n-C4:0ACP) + Nicotinamide adenine dinucleotide in the cytosol. Enoyl-[acyl-carrier-protein] reductase (NADH) (n-C4:0) (EC 2.3.1.-), encoded by MBLCLPDI_01077.
- Butyryl-ACP (n-C4:0ACP) + H+ + Malonyl-[acyl-carrier protein] => 3-Oxohexanoyl-[acyl-carrier protein] + Acyl carrier protein + CO2 in the cytosol. 3-oxoacyl-[acyl-carrier-protein] synthase (n-C6:0) (EC 2.3.1.86), encoded by MBLCLPDI_01083.
- 3-Oxohexanoyl-[acyl-carrier protein] + H+ + Nicotinamide adenine dinucleotide phosphate - reduced <=> (R)-3-Hydroxyhexanoyl-[acyl-carrier protein] + Nicotinamide adenine dinucleotide phosphate in the cytosol. 3-oxoacyl-[acyl-carrier-protein] reductase (n-C6:0) (EC 1.1.1.100, 2.3.1.-, 2.3.1.85), encoded by MBLCLPDI_00742 or MBLCLPDI_01084.
- (R)-3-Hydroxyhexanoyl-[acyl-carrier protein] => H2O + Trans-Hex-2-enoyl-[acyl-carrier protein] in the cytosol. 3-hydroxyacyl-[acyl-carrier-protein] dehydratase (n-C6:0) (EC 2.3.1.-, 2.3.1.85, 2.3.1.86), encoded by MBLCLPDI_01081.
- H+ + Nicotinamide adenine dinucleotide - reduced + Trans-Hex-2-enoyl-[acyl-carrier protein] => Hexanoyl-ACP (n-C6:0ACP) + Nicotinamide adenine dinucleotide in the cytosol. Enoyl-[acyl-carrier-protein] reductase (NADH) (n-C6:0) (EC 2.3.1.-), encoded by MBLCLPDI_01077.
- H+ + Hexanoyl-ACP (n-C6:0ACP) + Malonyl-[acyl-carrier protein] => 3-Oxooctanoyl-[acyl-carrier protein] + Acyl carrier protein + CO2 in the cytosol. 3-oxoacyl-[acyl-carrier-protein] synthase (n-C8:0) (EC 2.3.1.86), encoded by MBLCLPDI_01083.
- 3-Oxooctanoyl-[acyl-carrier protein] + H+ + Nicotinamide adenine dinucleotide phosphate - reduced <=> (R)-3-Hydroxyoctanoyl-[acyl-carrier protein] + Nicotinamide adenine dinucleotide phosphate in the cytosol. 3-oxoacyl-[acyl-carrier-protein] reductase (n-C8:0) (EC 1.1.1.100, 2.3.1.-, 2.3.1.85), encoded by MBLCLPDI_00742 or MBLCLPDI_01084.
- (R)-3-Hydroxyoctanoyl-[acyl-carrier protein] => H2O + Trans-Oct-2-enoyl-[acyl-carrier protein] in the cytosol. 3-hydroxyacyl-[acyl-carrier-protein] dehydratase (n-C8:0) (EC 2.3.1.-, 2.3.1.85, 2.3.1.86), encoded by MBLCLPDI_01081.
- H+ + Nicotinamide adenine dinucleotide - reduced + Trans-Oct-2-enoyl-[acyl-carrier protein] => Nicotinamide adenine dinucleotide + Octanoyl-ACP (n-C8:0ACP) in the cytosol. Enoyl-[acyl-carrier-protein] reductase (NADH) (n-C8:0) (EC 2.3.1.-), encoded by MBLCLPDI_01077.
- H+ + Malonyl-[acyl-carrier protein] + Octanoyl-ACP (n-C8:0ACP) => 3-Oxodecanoyl-[acyl-carrier protein] + Acyl carrier protein + CO2 in the cytosol. 3-oxoacyl-[acyl-carrier-protein] synthase (n-C10:0) (EC 2.3.1.86), encoded by MBLCLPDI_01083.
- 3-Oxodecanoyl-[acyl-carrier protein] + H+ + Nicotinamide adenine dinucleotide phosphate - reduced <=> (R)-3-Hydroxydecanoyl-[acyl-carrier protein] + Nicotinamide adenine dinucleotide phosphate in the cytosol. 3-oxoacyl-[acyl-carrier-protein] reductase (n-C10:0) (EC 1.1.1.100, 2.3.1.-, 2.3.1.85), encoded by MBLCLPDI_00742 or MBLCLPDI_01084.
- (R)-3-Hydroxydecanoyl-[acyl-carrier protein] => H2O + Trans-Dec-2-enoyl-[acyl-carrier protein] in the cytosol. 3-hydroxyacyl-[acyl-carrier-protein] dehydratase (n-C10:0) (EC 2.3.1.-, 2.3.1.85, 2.3.1.86), encoded by MBLCLPDI_01081.
- H+ + Nicotinamide adenine dinucleotide - reduced + Trans-Dec-2-enoyl-[acyl-carrier protein] => Decanoyl-ACP (n-C10:0ACP) + Nicotinamide adenine dinucleotide in the cytosol. Enoyl-[acyl-carrier-protein] reductase (NADH) (n-C10:0) (EC 2.3.1.-), encoded by MBLCLPDI_01077.
- Decanoyl-ACP (n-C10:0ACP) + H+ + Malonyl-[acyl-carrier protein] => 3-Oxododecanoyl-[acyl-carrier protein] + Acyl carrier protein + CO2 in the cytosol. 3-oxoacyl-[acyl-carrier-protein] synthase (n-C12:0) (EC 2.3.1.86), encoded by MBLCLPDI_01083.
- 3-Oxododecanoyl-[acyl-carrier protein] + H+ + Nicotinamide adenine dinucleotide phosphate - reduced <=> (R)-3-Hydroxydodecanoyl-[acyl-carrier protein] + Nicotinamide adenine dinucleotide phosphate in the cytosol. 3-oxoacyl-[acyl-carrier-protein] reductase (n-C12:0) (EC 1.1.1.100, 2.3.1.-, 2.3.1.85), encoded by MBLCLPDI_00742 or MBLCLPDI_01084.
- (R)-3-Hydroxydodecanoyl-[acyl-carrier protein] => H2O + Trans-Dodec-2-enoyl-[acyl-carrier protein] in the cytosol. 3-hydroxyacyl-[acyl-carrier-protein] dehydratase (n-C12:0) (EC 2.3.1.-, 2.3.1.85, 2.3.1.86), encoded by MBLCLPDI_01081.
- H+ + Nicotinamide adenine dinucleotide - reduced + Trans-Dodec-2-enoyl-[acyl-carrier protein] => Dodecanoyl-ACP (n-C12:0ACP) + Nicotinamide adenine dinucleotide in the cytosol. Enoyl-[acyl-carrier-protein] reductase (NADH) (n-C12:0) (EC 2.3.1.-), encoded by MBLCLPDI_01077.
- Dodecanoyl-ACP (n-C12:0ACP) + H+ + Malonyl-[acyl-carrier protein] => 3-Oxotetradecanoyl-[acyl-carrier protein] + Acyl carrier protein + CO2 in the cytosol. 3-oxoacyl-[acyl-carrier-protein] synthase (n-C14:0) (EC 2.3.1.86), encoded by MBLCLPDI_01083.
- 3-Oxotetradecanoyl-[acyl-carrier protein] + H+ + Nicotinamide adenine dinucleotide phosphate - reduced <=> (R)-3-Hydroxytetradecanoyl-[acyl-carrier protein] + Nicotinamide adenine dinucleotide phosphate in the cytosol. 3-oxoacyl-[acyl-carrier-protein] reductase (n-C14:0) (EC 1.1.1.100, 2.3.1.-, 2.3.1.85), encoded by MBLCLPDI_00742 or MBLCLPDI_01084.
- (R)-3-Hydroxytetradecanoyl-[acyl-carrier protein] => H2O + Trans-Tetradec-2-enoyl-[acyl-carrier protein] in the cytosol. 3-hydroxyacyl-[acyl-carrier-protein] dehydratase (n-C14:0) (EC 2.3.1.-, 2.3.1.85, 2.3.1.86), encoded by MBLCLPDI_01081.
- H+ + Nicotinamide adenine dinucleotide - reduced + Trans-Tetradec-2-enoyl-[acyl-carrier protein] => Myristoyl-ACP (n-C14:0ACP) + Nicotinamide adenine dinucleotide in the cytosol. Enoyl-[acyl-carrier-protein] reductase (NADH) (n-C14:0) (EC 2.3.1.-), encoded by MBLCLPDI_01077.
- H+ + Malonyl-[acyl-carrier protein] + Myristoyl-ACP (n-C14:0ACP) => 3-Oxohexadecanoyl-[acyl-carrier protein] + Acyl carrier protein + CO2 in the cytosol. 3-oxoacyl-[acyl-carrier-protein] synthase (n-C16:0) (EC 2.3.1.86), encoded by MBLCLPDI_01083.
- 3-Oxohexadecanoyl-[acyl-carrier protein] + H+ + Nicotinamide adenine dinucleotide phosphate - reduced <=> R-3-hydroxypalmitoyl-[acyl-carrier protein] + Nicotinamide adenine dinucleotide phosphate in the cytosol. 3-oxoacyl-[acyl-carrier-protein] reductase (n-C16:0) (EC 1.1.1.100, 2.3.1.-, 2.3.1.85), encoded by MBLCLPDI_00742 or MBLCLPDI_01084.
- R-3-hydroxypalmitoyl-[acyl-carrier protein] => H2O + Trans-Hexadec-2-enoyl-[acyl-carrier protein] in the cytosol. 3-hydroxyacyl-[acyl-carrier-protein] dehydratase (n-C16:0) (EC 2.3.1.-, 2.3.1.85, 2.3.1.86), encoded by MBLCLPDI_01081.
- H+ + Nicotinamide adenine dinucleotide - reduced + Trans-Hexadec-2-enoyl-[acyl-carrier protein] => Nicotinamide adenine dinucleotide + Palmitoyl-ACP (n-C16:0ACP) in the cytosol. Enoyl-[acyl-carrier-protein] reductase (NADH) (n-C16:0) (EC 1.3.1.9), encoded by MBLCLPDI_01077.
- H+ + Malonyl-[acyl-carrier protein] + Palmitoyl-ACP (n-C16:0ACP) => 3-Oxooctadecanoyl-[acyl-carrier protein] + Acyl carrier protein + CO2 in the cytosol. 3-oxoacyl-[acyl-carrier-protein] synthase (n-C18:0) (EC 2.3.1.41), encoded by MBLCLPDI_01083.
- 3-Oxooctadecanoyl-[acyl-carrier protein] + H+ + Nicotinamide adenine dinucleotide phosphate - reduced <=> (R)-3-Hydroxyoctadecanoyl-[acyl-carrier protein] + Nicotinamide adenine dinucleotide phosphate in the cytosol. 3-oxoacyl-[acyl-carrier-protein] reductase (n-C18:0) (EC 1.1.1.100), encoded by MBLCLPDI_00742 or MBLCLPDI_01084.
- (R)-3-Hydroxyoctadecanoyl-[acyl-carrier protein] => H2O + Trans-octadec-2-enoyl-[acyl-carrier protein] in the cytosol. 3-hydroxyacyl-[acyl-carrier-protein] dehydratase (n-C18:0) (EC 2.3.1.-, 4.2.1.-, 4.2.1.61), encoded by MBLCLPDI_01081.
- H+ + Nicotinamide adenine dinucleotide - reduced + Trans-octadec-2-enoyl-[acyl-carrier protein] => Nicotinamide adenine dinucleotide + Octadecanoyl-ACP (n-C18:0ACP) in the cytosol. Enoyl-[acyl-carrier-protein] reductase (NADH) (n-C18:0) (EC 1.3.1.9), encoded by MBLCLPDI_01077.
- H+ + Nicotinamide adenine dinucleotide phosphate - reduced + Trans-octadec-2-enoyl-[acyl-carrier protein] => Nicotinamide adenine dinucleotide phosphate + Octadecanoyl-ACP (n-C18:0ACP) in the cytosol. Enoyl-[acyl-carrier-protein] reductase (NADPH) (n-C18:0) (EC 1.3.1.10), encoded by MBLCLPDI_01077.
- Acyl carrier protein + ATP + Tetradecanoate (n-C14:0) => AMP + Myristoyl-ACP (n-C14:0ACP) + Diphosphate in the cytosol. Acyl-[acyl-carrier-protein] synthetase (n-C14:0) (EC 6.2.1.20), encoded by MBLCLPDI_01292.
- Acyl carrier protein + ATP + Hexadecanoate (n-C16:0) => AMP + Palmitoyl-ACP (n-C16:0ACP) + Diphosphate in the cytosol. Acyl-[acyl-carrier-protein] synthetase  (n-C16:0) (EC 6.2.1.20), encoded by MBLCLPDI_01292.
- Acyl carrier protein + ATP + Hexadecenoate (n-C16:1) => AMP + Cis-hexadec-9-enoyl-[acyl-carrier protein] (n-C16:1) + Diphosphate in the cytosol. Acyl-[acyl-carrier-protein] synthetase  (n-C16:1), encoded by MBLCLPDI_01292.
- H+ + Cis-hexadec-9-enoyl-[acyl-carrier protein] (n-C16:1) + Malonyl-[acyl-carrier protein] => 3-oxo-cis-vacc-11-enoyl-[acyl-carrier protein] + Acyl carrier protein + CO2 in the cytosol. 3-oxoacyl-[acyl-carrier-protein] synthase (n-C18:1) (EC 2.3.1.179), encoded by MBLCLPDI_01083.
- 3-oxo-cis-vacc-11-enoyl-[acyl-carrier protein] + H+ + Nicotinamide adenine dinucleotide phosphate - reduced => (R)-3-hydroxy-cis-vacc-11-enoyl-[acyl-carrier protein] + Nicotinamide adenine dinucleotide phosphate in the cytosol. 3-oxoacyl-[acyl-carrier-protein] reductase (n-C18:1) (EC 1.1.1.100), encoded by MBLCLPDI_00742 or MBLCLPDI_01084.
- (R)-3-hydroxy-cis-vacc-11-enoyl-[acyl-carrier protein] => H2O + Trans-3-cis-11-vacceoyl-[acyl-carrier protein] in the cytosol. 3-hydroxyacyl-[acyl-carrier-protein] dehydratase (n-C18:1) (EC 4.2.1.61), encoded by MBLCLPDI_01081.
- H+ + Nicotinamide adenine dinucleotide - reduced + Trans-3-cis-11-vacceoyl-[acyl-carrier protein] => Nicotinamide adenine dinucleotide + Cis-octadec-11-enoyl-[acyl-carrier protein] (n-C18:1) in the cytosol. Enoyl-[acyl-carrier-protein] reductase (NADH) (n-C18:1) (EC 1.3.1.9), encoded by MBLCLPDI_01077.
- H+ + Nicotinamide adenine dinucleotide phosphate - reduced + Trans-3-cis-11-vacceoyl-[acyl-carrier protein] => Nicotinamide adenine dinucleotide phosphate + Cis-octadec-11-enoyl-[acyl-carrier protein] (n-C18:1) in the cytosol. Enoyl-[acyl-carrier-protein] reductase (NADPH) (n-C18:1) (EC 1.3.1.10), encoded by MBLCLPDI_01077.
- Acyl carrier protein + ATP + Octadecenoate (n-C18:1) => AMP + Cis-octadec-11-enoyl-[acyl-carrier protein] (n-C18:1) + Diphosphate in the cytosol. Acyl-[acyl-carrier-protein] synthetase  (n-C18:1), encoded by MBLCLPDI_01292.
- Acyl carrier protein + ATP + Octadecanoate (n-C18:0) => AMP + Octadecanoyl-ACP (n-C18:0ACP) + Diphosphate in the cytosol. Acyl-[acyl-carrier-protein] synthetase  (n-C18:0) (EC 6.2.1.20), encoded by MBLCLPDI_01292.
- Acyl carrier protein + ATP + Dodecanoate (n-C12:0) => AMP + Dodecanoyl-ACP (n-C12:0ACP) + Diphosphate in the cytosol. Acyl-[acyl-carrier-protein] synthetase  (n-C12:0) (EC 6.2.1.), encoded by MBLCLPDI_01292.
- Acyl carrier protein + ATP + Decanoate (n-C10:0) => AMP + Decanoyl-ACP (n-C10:0ACP) + Diphosphate in the cytosol. Acyl-[acyl-carrier-protein] synthetase  (n-C10:0) (EC 6.2.1.20), encoded by MBLCLPDI_01292.
- Acyl carrier protein + ATP + Octanoate (n-C8:0) => AMP + Octanoyl-ACP (n-C8:0ACP) + Diphosphate in the cytosol. Acyl-[acyl-carrier-protein] synthetase  (n-C8:0) (EC 6.2.1.), encoded by MBLCLPDI_01292.
- H2O + Octanoyl-ACP (n-C8:0ACP) => Acyl carrier protein + H+ + Octanoate (n-C8:0) in the cytosol. Fatty-acyl-ACP hydrolase (EC 3.1.2.21), no gene assigned.
- H+ + Nicotinamide adenine dinucleotide phosphate - reduced + Trans-Hexadec-2-enoyl-[acyl-carrier protein] => Nicotinamide adenine dinucleotide phosphate + Palmitoyl-ACP (n-C16:0ACP) in the cytosol. Enoyl-[acyl-carrier-protein] reductase (NADPH) (n-C16:0) (EC 1.3.1.10), encoded by MBLCLPDI_01077.
- H+ + Nicotinamide adenine dinucleotide phosphate - reduced + Trans-Tetradec-2-enoyl-[acyl-carrier protein] => Myristoyl-ACP (n-C14:0ACP) + Nicotinamide adenine dinucleotide phosphate in the cytosol. Enoyl-[acyl-carrier-protein] reductase (NADPH) (n-C14:0) (EC 2.3.1.86), encoded by MBLCLPDI_01077.
- H+ + Nicotinamide adenine dinucleotide phosphate - reduced + Trans-Dodec-2-enoyl-[acyl-carrier protein] => Dodecanoyl-ACP (n-C12:0ACP) + Nicotinamide adenine dinucleotide phosphate in the cytosol. Enoyl-[acyl-carrier-protein] reductase (NADPH) (n-C12:0) (EC 2.3.1.86), encoded by MBLCLPDI_01077.
- H+ + Nicotinamide adenine dinucleotide phosphate - reduced + Trans-Dec-2-enoyl-[acyl-carrier protein] => Decanoyl-ACP (n-C10:0ACP) + Nicotinamide adenine dinucleotide phosphate in the cytosol. Enoyl-[acyl-carrier-protein] reductase (NADPH) (n-C10:0) (EC 2.3.1.86), encoded by MBLCLPDI_01077.
- Trans-Dec-2-enoyl-[acyl-carrier protein] <=> Cis-dec-3-enoyl-[acyl-carrier protein] (n-C10:1) in the cytosol. Trans-2-decenoyl-ACP isomerase, no gene assigned.
- Cis-dec-3-enoyl-[acyl-carrier protein] (n-C10:1) + H+ + Malonyl-[acyl-carrier protein] => 3-oxo-cis-dodec-5-enoyl-[acyl-carrier protein] + Acyl carrier protein + CO2 in the cytosol. 3-oxoacyl-[acyl-carrier-protein] synthase (n-C12:1) (EC 2.3.1.41), encoded by MBLCLPDI_01083.
- 3-oxo-cis-dodec-5-enoyl-[acyl-carrier protein] + H+ + Nicotinamide adenine dinucleotide phosphate - reduced => (R)-3-hydroxy-cis-dodec-5-enoyl-[acyl-carrier protein] + Nicotinamide adenine dinucleotide phosphate in the cytosol. 3-oxoacyl-[acyl-carrier-protein] reductase (n-C12:1) (EC 1.1.1.100), encoded by MBLCLPDI_00742 or MBLCLPDI_01084.
- (R)-3-hydroxy-cis-dodec-5-enoyl-[acyl-carrier protein] => H2O + Trans-3-cis-5-dodecenoyl-[acyl-carrier protein] in the cytosol. 3-hydroxyacyl-[acyl-carrier-protein] dehydratase (n-C12:1) (EC 4.2.1.61), encoded by MBLCLPDI_01081.
- H+ + Nicotinamide adenine dinucleotide - reduced + Trans-3-cis-5-dodecenoyl-[acyl-carrier protein] => Cis-dodec-5-enoyl-[acyl-carrier protein] (n-C12:1) + Nicotinamide adenine dinucleotide in the cytosol. Enoyl-[acyl-carrier-protein] reductase (NADH) (n-C12:1) (EC 1.3.1.9), encoded by MBLCLPDI_01077.
- Cis-dodec-5-enoyl-[acyl-carrier protein] (n-C12:1) + H+ + Malonyl-[acyl-carrier protein] => 3-oxo-cis-myristol-7-eoyl-[acyl-carrier protein] + Acyl carrier protein + CO2 in the cytosol. 3-oxoacyl-[acyl-carrier-protein] synthase (n-C14:1) (EC 2.3.1.41), encoded by MBLCLPDI_01083.
- 3-oxo-cis-myristol-7-eoyl-[acyl-carrier protein] + H+ + Nicotinamide adenine dinucleotide phosphate - reduced => (R)-3-hydroxy-cis-myristol-7-eoyl-[acyl-carrier protein] + Nicotinamide adenine dinucleotide phosphate in the cytosol. 3-oxoacyl-[acyl-carrier-protein] reductase (n-C14:1) (EC 1.1.1.100), encoded by MBLCLPDI_00742 or MBLCLPDI_01084.
- (R)-3-hydroxy-cis-myristol-7-eoyl-[acyl-carrier protein] => H2O + Trans-3-cis-7-myristoleoyl-[acyl-carrier protein] in the cytosol. 3-hydroxyacyl-[acyl-carrier-protein] dehydratase (n-C14:1) (EC 4.2.1.61), encoded by MBLCLPDI_01081.
- H+ + Nicotinamide adenine dinucleotide - reduced + Trans-3-cis-7-myristoleoyl-[acyl-carrier protein] => Nicotinamide adenine dinucleotide + Cis-tetradec-7-enoyl-[acyl-carrier protein] (n-C14:1) in the cytosol. Enoyl-[acyl-carrier-protein] reductase (NADH) (n-C14:1) (EC 1.3.1.9), encoded by MBLCLPDI_01077.
- H+ + Malonyl-[acyl-carrier protein] + Cis-tetradec-7-enoyl-[acyl-carrier protein] (n-C14:1) => 3-oxo-cis-palm-9-eoyl-[acyl-carrier protein] + Acyl carrier protein + CO2 in the cytosol. 3-oxoacyl-[acyl-carrier-protein] synthase (n-C16:1) (EC 2.3.1.41), encoded by MBLCLPDI_01083.
- 3-oxo-cis-palm-9-eoyl-[acyl-carrier protein] + H+ + Nicotinamide adenine dinucleotide phosphate - reduced => (R)-3-hydroxy-cis-palm-9-eoyl-[acyl-carrier protein] + Nicotinamide adenine dinucleotide phosphate in the cytosol. 3-oxoacyl-[acyl-carrier-protein] reductase (n-C16:1) (EC 1.1.1.100), encoded by MBLCLPDI_00742 or MBLCLPDI_01084.
- (R)-3-hydroxy-cis-palm-9-eoyl-[acyl-carrier protein] => H2O + Trans-3-cis-9-palmitoleoyl-[acyl-carrier protein] in the cytosol. 3-hydroxyacyl-[acyl-carrier-protein] dehydratase (n-C16:1) (EC 4.2.1.61), encoded by MBLCLPDI_01081.
- H+ + Nicotinamide adenine dinucleotide - reduced + Trans-3-cis-9-palmitoleoyl-[acyl-carrier protein] => Cis-hexadec-9-enoyl-[acyl-carrier protein] (n-C16:1) + Nicotinamide adenine dinucleotide in the cytosol. Enoyl-[acyl-carrier-protein] reductase (NADH) (n-C16:1) (EC 1.3.1.9), encoded by MBLCLPDI_01077.
- H+ + Nicotinamide adenine dinucleotide phosphate - reduced + Trans-3-cis-9-palmitoleoyl-[acyl-carrier protein] => Cis-hexadec-9-enoyl-[acyl-carrier protein] (n-C16:1) + Nicotinamide adenine dinucleotide phosphate in the cytosol. Enoyl-[acyl-carrier-protein] reductase (NADPH) (n-C16:1) (EC 1.3.1.10), encoded by MBLCLPDI_01077.
- H+ + Nicotinamide adenine dinucleotide phosphate - reduced + Trans-3-cis-7-myristoleoyl-[acyl-carrier protein] => Nicotinamide adenine dinucleotide phosphate + Cis-tetradec-7-enoyl-[acyl-carrier protein] (n-C14:1) in the cytosol. Enoyl-[acyl-carrier-protein] reductase (NADPH) (n-C14:1) (EC 1.3.1.10), encoded by MBLCLPDI_01077.
- H+ + Nicotinamide adenine dinucleotide phosphate - reduced + Trans-3-cis-5-dodecenoyl-[acyl-carrier protein] => Cis-dodec-5-enoyl-[acyl-carrier protein] (n-C12:1) + Nicotinamide adenine dinucleotide phosphate in the cytosol. Enoyl-[acyl-carrier-protein] reductase (NADPH) (n-C12:1) (EC 1.3.1.10), encoded by MBLCLPDI_01077.
- H+ + Nicotinamide adenine dinucleotide phosphate - reduced + Trans-Oct-2-enoyl-[acyl-carrier protein] => Nicotinamide adenine dinucleotide phosphate + Octanoyl-ACP (n-C8:0ACP) in the cytosol. Enoyl-[acyl-carrier-protein] reductase (NADPH) (n-C8:0) (EC 2.3.1.86), encoded by MBLCLPDI_01077.
- H+ + Nicotinamide adenine dinucleotide phosphate - reduced + Trans-Hex-2-enoyl-[acyl-carrier protein] => Hexanoyl-ACP (n-C6:0ACP) + Nicotinamide adenine dinucleotide phosphate in the cytosol. Enoyl-[acyl-carrier-protein] reductase (NADPH) (n-C6:0) (EC 2.3.1.86), encoded by MBLCLPDI_01077.
- But-2-enoyl-[acyl-carrier protein] + H+ + Nicotinamide adenine dinucleotide phosphate - reduced => Butyryl-ACP (n-C4:0ACP) + Nicotinamide adenine dinucleotide phosphate in the cytosol. Enoyl-[acyl-carrier-protein] reductase (NADPH) (n-C4:0) (EC 2.3.1.86), encoded by MBLCLPDI_01077.
- Decanoyl-CoA (n-C10:0CoA) + H2O => Coenzyme A + Decanoate (n-C10:0) + H+ in the cytosol. Fatty-acid-CoA thioesterase (decanoate) (EC 3.1.2.2), no gene assigned.
- Dodecanoyl-CoA (n-C12:0CoA) + H2O => Coenzyme A + Dodecanoate (n-C12:0) + H+ in the cytosol. Fatty-acid-CoA thioesterase (dodecanoate) (EC 3.1.2.2), no gene assigned.
- H2O + Palmitoyl-CoA (n-C16:0CoA) => Coenzyme A + H+ + Hexadecanoate (n-C16:0) in the cytosol. Fatty-acid-CoA thioesterase (hexadecanoate) (EC 3.1.2.2, 3.1.2.22), encoded by MBLCLPDI_00410.
- H2O + Stearoyl-CoA (n-C18:0CoA) => Coenzyme A + H+ + Octadecanoate (n-C18:0) in the cytosol. Fatty-acid-CoA thioesterase (octadecanoate) (EC 3.1.2.2), no gene assigned.
- H2O + Hexanoyl-CoA (n-C6:0CoA) => Coenzyme A + H+ + Hexanoate (n-C6:0) in the cytosol. Fatty-acid-CoA thioesterase (hexanoate), no gene assigned.
- ATP [cytosol] + Coenzyme A [cytosol] + H+ [periplasm] + Tetradecanoate (n-C14:0) [periplasm] => AMP [cytosol] + H+ [cytosol] + Diphosphate [cytosol] + Tetradecanoyl-CoA (n-C14:0CoA) [cytosol]. Fatty-acid-CoA ligase (tetradecanoate transport via vectoral Co-A coupling), no gene assigned.
- H2O + Tetradecanoyl-CoA (n-C14:0CoA) => Coenzyme A + H+ + Tetradecanoate (n-C14:0) in the cytosol. Fatty-acid-CoA thioesterase (tetradecanoate) (EC 3.1.2.2), encoded by MBLCLPDI_00410.
- ATP [cytosol] + Coenzyme A [cytosol] + H+ [periplasm] + Tetradecenoate (n-C14:1) [periplasm] => AMP [cytosol] + H+ [cytosol] + Diphosphate [cytosol] + Tetradecenoyl-CoA (n-C14:1CoA) [cytosol]. Fatty-acid-CoA ligase (tetradecenoate transport via vectoral Co-A coupling), no gene assigned.
- ATP [cytosol] + Coenzyme A [cytosol] + H+ [periplasm] + Hexadecenoate (n-C16:1) [periplasm] => AMP [cytosol] + H+ [cytosol] + Hexadecenoyl-CoA (n-C16:1CoA) [cytosol] + Diphosphate [cytosol]. Fatty-acid-CoA ligase (hexadecenoate transport via vectoral Co-A coupling), no gene assigned.
- H2O + Hexadecenoyl-CoA (n-C16:1CoA) => Coenzyme A + H+ + Hexadecenoate (n-C16:1) in the cytosol. Fatty-acid-CoA thioesterase (hexadecenoate), encoded by MBLCLPDI_00410.
- 2 Undecaprenyl-diphospho-N-acetylmuramoyl-(N-acetylglucosamine)-L-ala-D-glu-meso-2,6-diaminopimeloyl-D-ala-D-ala => 2 H+ + Two linked disacharide pentapeptide murein units (uncrosslinked, middle of chain) + 2 Undecaprenyl diphosphate in the extracellular space. Murein polymerizing transglycosylase, encoded by MBLCLPDI_01404.
- Two linked disacharide pentapeptide murein units (uncrosslinked, middle of chain) => D-Alanine + Two disacharide linked murein units, pentapeptide crosslinked tetrapeptide (A2pm->D-ala) (middle of chain) in the extracellular space. Murein crosslinking transpeptidase 1A:(A2pm->D-ala) (periplasm), encoded by MBLCLPDI_01404.
- Two linked disacharide pentapeptide murein units (uncrosslinked, middle of chain) => D-Alanyl-D-alanine + Two disacharide linked murein units, pentapeptide corsslinked tripeptide (A2pm->A2pm) (middle of chain) in the extracellular space. Murein crosslinking transpeptidase 1B:(A2pm->A2pm) (periplasm), encoded by MBLCLPDI_01404.
- Two linked disacharide pentapeptide murein units (uncrosslinked, middle of chain) + Undecaprenyl-diphospho-N-acetylmuramoyl-(N-acetylglucosamine)-L-ala-D-glu-meso-2,6-diaminopimeloyl-D-ala-D-ala => H+ + Three linked disacharide pentapeptide murein units (uncrosslinked, middle of chain) + Undecaprenyl diphosphate in the extracellular space. Murein polymerizing transglycosylase 2 (three linked units), encoded by MBLCLPDI_01404.
- Three linked disacharide pentapeptide murein units (uncrosslinked, middle of chain) => 2 D-Alanine + Three disacharide linked murein units (pentapeptide crosslinked tetrapeptide (A2pm->D-ala) tetrapeptide corsslinked tetrapeptide (A2pm->D-ala)) (middle of chain) in the extracellular space. Murein crosslinking transpeptidase 1A:(A2pm->D-ala) (periplasm), encoded by MBLCLPDI_01404.
- H2O + Undecaprenyl diphosphate => H+ + Phosphate + Undecaprenyl phosphate in the cytosol. Undecaprenyl-diphosphatase, no gene assigned.